GCA_003086385-draft (mjrimon/Sulfolobus-panGEM): Exchange and demand reactions
Organism: an organism or community that the file does not name
93 reactions.

Boundary reactions, extracellular space, leaves the system: Phosphate; L-Leucine; L-Valine; L-Threonine; L-Isoleucine; Carnitine; crotonobetaine; fe3; H+; Uridine; Na+; L-Methionine; BIOT; D-Glucose; L-Histidine; L-Arginine; L-Lysine; L-Serine; PAN; Pyruvate; N-Acetyl-D-glucosamine; L-Arabinose; CELB; Fe2+; D-Fructose; Fumarate; GLUM; L-Inositol; K+; D-Mannose; D-Mannitol; Sulfate; Xylose; L-Alanine; Cl-; Co2+; Deoxyuridine; Mg; Ni2+; L-Cysteine; Succinate; CoA; LACT; Benzoate; Xylitol; D-Arabinose; L-Lyxitol; GTP; Deoxycholate; Cholate; Maltotridecaose-e0; H2O; Maltose; Maltooctaose-e0; Maltohexaose-e0; Maltoundecaose-e0; starch (n=27, 3xalpha1-6, 23xalpha1-4)-e0; starch (n=19, 3xalpha1-6, 15xalpha1-4)-e0; NH3; CO2; O2; 5-Methylthio-D-ribose; Acetate; Propionate; Urea; (R)-1,2-Propanediol; 1,2-Propanediol; Acetaldehyde; HCN; DMSO; Methyl sulfide; Ethanol; Formaldehyde; D-Glyceraldehyde; H2O2; H2S; H2; indol; Molybdate; Nitrous oxide; NO; Propanal; (CH3)3NO; MTTL; Methane; CO; Methanol; N2; hn; n-Butanol; Acetone; 1,3-Propanediol.

Boundary reactions, cytosol, leaves the system: p-Cresol.